A KEGG organism pathway
Organism: Citrobacter sp. TBCP-5362 (Prokaryotes > Bacteria > Enterobacteria > Citrobacter)
The steps and any description are KEGG's general ones. This genome's genes are matched to them by orthology.
Only part of this genome's gene assignments is listed here.

Reactions
  sn-Glycerol 3-phosphate => 1-Acyl-sn-glycerol 3-phosphate. sn-Glycerol 3-phosphate + Acyl-CoA <=> 1-Acyl-sn-glycerol 3-phosphate + CoA (R00851, EC 2.3.1.15). Catalysed by glycerol-3-phosphate O-acyltransferase: plsB (FD428_20085).
  Glycerol => sn-Glycerol 3-phosphate. ATP + Glycerol <=> ADP + sn-Glycerol 3-phosphate (R00847, EC 2.7.1.30). Catalysed by glycerol kinase: glpK (FD428_20660).
  Acyl phosphate + sn-Glycerol 3-phosphate => 1-Acyl-sn-glycerol 3-phosphate. Acyl phosphate + sn-Glycerol 3-phosphate <=> 1-Acyl-sn-glycerol 3-phosphate + Orthophosphate (R12241, EC 2.3.1.275). Catalysed by acyl phosphate:glycerol-3-phosphate acyltransferase: plsY (FD428_03210).
  Glycerone => Glycerone phosphate. Phosphoenolpyruvate + Glycerone <=> Pyruvate + Glycerone phosphate (R01012, EC 2.7.1.121). Catalysed by phosphoenolpyruvate---glycerone phosphotransferase subunit DhaK: dhaK (FD428_09665); phosphoenolpyruvate---glycerone phosphotransferase subunit DhaL: dhaL (FD428_09660); phosphoenolpyruvate---glycerone phosphotransferase subunit DhaM: dhaM (FD428_09655).
  D-Glycerate => 2-Phospho-D-glycerate. D-Glycerate + ATP <=> 2-Phospho-D-glycerate + ADP (R08572, EC 2.7.1.165). Catalysed by glycerate 2-kinase: garK (FD428_02880).
  Acyl-[acyl-carrier protein] => Acyl phosphate. Acyl-[acyl-carrier protein] + Orthophosphate <=> Acyl phosphate + Acyl-carrier protein (R12240, EC 2.3.1.274). Catalysed by phosphate acyltransferase: plsX (FD428_12690).

This pathway is Glycerolipid metabolism - Citrobacter sp. TBCP-5362.
KEGG pathway ciq00561
Class: Metabolism > Lipid metabolism
